One subsystem of Path2Models BMID000000140380, a genome-scale metabolic model of Prochlorococcus marinus (strain MIT 9211): 1 reaction and 2 genes.
The model assigns no subsystems; reactions are grouped by the KEGG pathway of their KEGG reaction, so a group may be only a fragment of its pathway. Arrows are two-way because the pipeline did not curate directions.

reaction | equation | compartment | EC | gene rule | PMID
GDPmannose:dolichyl-phosphate O-beta-D-mannosyltransferase | H(+) + GDP-alpha-D-mannose + Dolichyl phosphate <=> Dolichyl phosphate D-mannose + GDP(2-) | intracellular | 2.4.1.83 | P9211_12621 or P9211_16431 | -

Genes: P9211_12621, P9211_16431

Subsystem: N-Glycan biosynthesis